Oxidative phosphorylation in Campylobacter coli JV20
Subsystem of AGORA 1.03 Campylobacter coli JV20, a genome-scale metabolic model of Campylobacter coli JV20. It holds 4 reactions and 12 genes.

- 4 H+ [cytosol] + 0.5 O2 [cytosol] + Ubiquinol-8 [cytosol] -> H2O [cytosol] + 4 H+ [extracellular space] + Ubiquinone-8 [cytosol]. Cytochrome Cbb3 oxidase (Ubiquinol), no gene assigned.
- 2 Ferrocytochrome C + 2 H+ + 0.5 O2 -> 2 Ferricytochrome c + H2O in the cytosol. cytochrome-c oxidase (2 protons), encoded by 864566.3.peg.649 and 864566.3.peg.650 and 864566.3.peg.651 and 864566.3.peg.652.
- 4 H+ [cytosol] + Menaquinol 8 [cytosol] + 0.5 O2 [cytosol] -> H2O [cytosol] + 4 H+ [extracellular space] + Menaquinone 8 [cytosol]. Cytochrome oxidase, proton pump (Menaquinol), encoded by (HMPREF9399_0804 and HMPREF9399_0803 and HMPREF9399_0802 and HMPREF9399_0801) or (HMPREF9399_0311 and HMPREF9399_0310 and HMPREF9399_0309).
- H2O + Diphosphate -> H+ + 2 phosphate in the cytosol. Inorganic Diphosphatase (EC 3.6.1.1), encoded by 864566.3.peg.1548.